AAA278I18Balanced (celawson87/reverseEcology): Common Pathway For Synthesis of Aromatic Compounds (DAHP synthase to chorismate)|Chorismate Synthesis
Organism: an organism or community that the file does not name
4 reactions and 5 genes.

1. Phosphoenolpyruvate:D-erythrose-4-phosphate (rxn01332), EC 2.5.1.54, 4.1.2.15
   H2O + Phosphoenolpyruvate + D-Erythrose4-phosphate → H+ + Phosphate + DAHP  (cytoplasm)
   Genes: unknown genes and kb|g.236175.CDS.582

2. 2-Dehydro-3-deoxy-D-arabino-heptonate 7-phosphate phosphate-lyase (rxn02212), EC 4.2.3.4, 4.6.1.3
   DAHP → H+ + Phosphate + 5-Dehydroquinate  (cytoplasm)
   Genes: kb|g.236175.CDS.105

3. Phosphoenolpyruvate:3-phosphoshikimate (rxn02476), EC 2.5.1.19
   Phosphoenolpyruvate + 3-phosphoshikimate ⇌ H+ + Phosphate + 5-O--1-Carboxyvinyl-3-phosphoshikimate  (cytoplasm)
   Genes: kb|g.236175.CDS.650

4. Shikimate:NADP+ 5-oxidoreductase (rxn01740), EC 1.1.1.25, 1.1.1.282
   NADP + Shikimate ⇌ H+ + NADPH + 3-Dehydroshikimate  (cytoplasm)
   Genes: kb|g.236175.CDS.272 or kb|g.236175.CDS.101

Genes: kb|g.236175.CDS.105, kb|g.236175.CDS.582, kb|g.236175.CDS.650, kb|g.236175.CDS.272, kb|g.236175.CDS.101